Lactobacillus oris strain J-1 (Tjmoutinho/Lactobacillus): Cysteine and methionine metabolism
Organism: Limosilactobacillus oris
15 reactions and 23 genes.
The model file names no subsystems; reactions are grouped by the subsystem or pathway that their identifiers have in BiGG, VMH, KEGG or MetaCyc, so a group may be only a fragment of its pathway.

1. Methylthioadenosine methylthioribohydrolase (rxn01021_c), EC 3.2.2.16, 3.2.2.9
   H2O + 5-Methylthioadenosine ⇌ Adenine + 5-Methylthio-D-ribose  (cytosol)
   Genes: (1632_._6_._peg_._1257 or 1632_._6_._peg_._738) and (1632_._6_._peg_._1257 or 1632_._6_._peg_._738)

2. S-Adenosyl-L-homocysteine homocysteinylribohydrolase (rxn00143_c), EC 3.2.2.9
   H2O + S-Adenosyl-homocysteine ⇌ Adenine + S-Ribosylhomocysteine  (cytosol)
   Genes: (1632_._6_._peg_._1257 or 1632_._6_._peg_._738) and (1632_._6_._peg_._1257 or 1632_._6_._peg_._738)

3. Acetyl-CoA:L-homoserine O-acetyltransferase (rxn01303_c), EC 2.3.1.31
   Acetyl-CoA + L-Homoserine → CoA + O-Acetyl-L-homoserine  (cytosol)
   Genes: 1632_._6_._peg_._1112 or 1632_._6_._peg_._3137 or 1632_._6_._peg_._3138

4. O-acetyl-L-homoserine acetate-lyase (L-homocysteine forming) (rxn06078_c)
   H2S2O3 + O-Acetyl-L-homoserine + trdrd → Acetate + H+ + Sulfite + Homocysteine + trdox  (cytosol)
   Genes: 1632_._6_._peg_._3059

5. O-Acetyl-L-homoserine succinate-lyase (adding cysteine) (rxn02302_c), EC 2.5.1.48
   L-Cysteine + O-Acetyl-L-homoserine ⇌ Acetate + H+ + Cystathionine  (cytosol)
   Genes: 1632_._6_._peg_._3059

6. S-Adenosyl-L-methionine:L-homocysteine S-methyltransferase (rxn00452_c), EC 2.1.1.10
   S-Adenosyl-L-methionine + Homocysteine ⇌ S-Adenosyl-homocysteine + L-Methionine + H+  (cytosol)
   Genes: 1632_._6_._peg_._3048

7. ATP:L-methionine S-adenosyltransferase (rxn00126_c), EC 2.5.1.6
   H2O + ATP + L-Methionine → Phosphate + PPi + S-Adenosyl-L-methionine + H+  (cytosol)
   Genes: 1632_._6_._peg_._2482

8. 2-keto-4-methylthiobutyrate transamination (rxn05108_c), EC 2.6.1.5, 2.6.1.57
   L-Glutamate + 4-methylthio 2-oxobutyrate ⇌ 2-Oxoglutarate + L-Methionine  (cytosol)
   Genes: 1632_._6_._peg_._1551 or 1632_._6_._peg_._911

9. 5-Methyltetrahydrofolate:L-homocysteine S-methyltransferase (rxn00693_c), EC 2.1.1.13
   L-Methionine + Tetrahydrofolate → Homocysteine + 5-Methyltetrahydrofolate  (cytosol)

10. O-acetyl-L-homoserine:hydrogen sulfide S-(3-amino-3-carboxypropyl)transferase (rxn00952_c), EC 2.5.1.49, 4.2.99.10
   H2S + O-Acetyl-L-homoserine → Acetate + Homocysteine  (cytosol)
   Genes: 1632_._6_._peg_._3059

11. 3-Mercaptolactate:NAD+ oxidoreductase (rxn02228_c), EC 1.1.1.27
   NAD + 3-Mercaptolactate ⇌ NADH + H+ + Mercaptopyruvate  (cytosol)
   Genes: 1632_._6_._peg_._1253 or 1632_._6_._peg_._1543 or 1632_._6_._peg_._170 or 1632_._6_._peg_._3069 or 1632_._6_._peg_._3179

12. Succinyl-CoA:L-homoserine O-succinyltransferase (rxn01304_c), EC 2.3.1.46
   Succinyl-CoA + L-Homoserine → CoA + O-Succinyl-L-homoserine  (cytosol)
   Genes: 1632_._6_._peg_._1546 or 1632_._6_._peg_._3050 or 1632_._6_._peg_._3051 or 1632_._6_._peg_._474

13. O-Succinyl-L-homoserine succinate-lyase (deaminating; 2-oxobutanoate-forming) (rxn00740_c), EC 2.5.1.48, 4.3.1.-
   H2O + O-Succinyl-L-homoserine → NH3 + Succinate + H+ + 2-Oxobutyrate  (cytosol)
   Genes: 1632_._6_._peg_._3059

14. O3-acetyl-L-serine:hydrogen-sulfide 2-amino-2-carboxyethyltransferase (rxn00649_c), EC 2.5.1.47, 2.5.1.65
   H2S + O-Acetyl-L-serine → Acetate + L-Cysteine  (cytosol)
   Genes: 1632_._6_._peg_._1545 or 1632_._6_._peg_._473

15. L-Cysteine hydrogen-sulfide-lyase (deaminating; pyruvate-forming) (rxn00566_c), EC 4.1.99.1, 4.4.1.1, 4.4.1.28
   H2O + L-Cysteine → NH3 + Pyruvate + H+ + H2S  (cytosol)
   Genes: 1632_._6_._peg_._2902 or 1632_._6_._peg_._3060

Genes: 1632_._6_._peg_._1257, 1632_._6_._peg_._738, 1632_._6_._peg_._3048, 1632_._6_._peg_._1545, 1632_._6_._peg_._473, 1632_._6_._peg_._3059, 1632_._6_._peg_._2902, 1632_._6_._peg_._3060, 1632_._6_._peg_._2482, 1632_._6_._peg_._1112, 1632_._6_._peg_._3137, 1632_._6_._peg_._3138, 1632_._6_._peg_._1253, 1632_._6_._peg_._1543, 1632_._6_._peg_._170, 1632_._6_._peg_._3069, 1632_._6_._peg_._3179, 1632_._6_._peg_._1551, 1632_._6_._peg_._911, 1632_._6_._peg_._1546, 1632_._6_._peg_._3050, 1632_._6_._peg_._3051, 1632_._6_._peg_._474